One subsystem of iMK_draft04 (jdtibochab/sensitivityAnalysis), a genome-scale metabolic model of an organism or community that the file does not name: 1056 reactions and 4 genes (part 11 of 12).
The model file names no subsystems; reactions are grouped by the subsystem or pathway that their identifiers have in BiGG, VMH, KEGG or MetaCyc, so a group may be only a fragment of its pathway.

884. Phospholipid: diacylglycerol acyltransferase (16:0/20:5(5Z,8Z,11Z,14Z,17Z)/20:5(5Z,8Z,11Z,14Z,17Z))
   1,2-Diacyl-sn-glycerol(16:0/20:5(5Z,8Z,11Z,14Z,17Z)) + Phosphatidylcholine(18:0/20:5(5Z,8Z,11Z,14Z,17Z)) -> 1-18:0-2-lysophosphatidylcholine + Triacylglycerol (16:0/20:5(5Z,8Z,11Z,14Z,17Z)/20:5(5Z,8Z,11Z,14Z,17Z))  (cytosol)
   Genes: CylT024712-RA or CylT028751-RA
   Note: Reaction included by getModelFromHomology

885. Phospholipid: diacylglycerol acyltransferase (16:0/20:5(5Z,8Z,11Z,14Z,17Z)/20:5(5Z,8Z,11Z,14Z,17Z))
   1,2-Diacyl-sn-glycerol(16:0/20:5(5Z,8Z,11Z,14Z,17Z)) + Phosphatidylcholine(18:1(9Z)/20:5(5Z,8Z,11Z,14Z,17Z)) -> 1-18:1(9Z)-2-lysophosphatidylcholine + Triacylglycerol (16:0/20:5(5Z,8Z,11Z,14Z,17Z)/20:5(5Z,8Z,11Z,14Z,17Z))  (cytosol)
   Genes: CylT024712-RA or CylT028751-RA
   Note: Reaction included by getModelFromHomology

886. Phospholipid: diacylglycerol acyltransferase (16:0/20:5(5Z,8Z,11Z,14Z,17Z)/20:5(5Z,8Z,11Z,14Z,17Z))
   1,2-Diacyl-sn-glycerol(16:0/20:5(5Z,8Z,11Z,14Z,17Z)) + Phosphatidylcholine(20:5(5Z,8Z,11Z,14Z,17Z)/20:5(5Z,8Z,11Z,14Z,17Z)) -> 1-20:5(5Z,8Z,11Z,14Z,17Z)-2-lysophosphatidylcholine + Triacylglycerol (16:0/20:5(5Z,8Z,11Z,14Z,17Z)/20:5(5Z,8Z,11Z,14Z,17Z))  (cytosol)
   Genes: CylT024712-RA or CylT028751-RA
   Note: Reaction included by getModelFromHomology

887. Phospholipid: diacylglycerol acyltransferase (16:0/20:5(5Z,8Z,11Z,14Z,17Z)/20:5(5Z,8Z,11Z,14Z,17Z))
   1,2-Diacyl-sn-glycerol(16:0/20:5(5Z,8Z,11Z,14Z,17Z)) + Phosphatidylcholine(22:6(4Z,7Z,10Z,13Z,16Z,19Z)/20:5(5Z,8Z,11Z,14Z,17Z)) -> 1-22:6(4Z,7Z,10Z,13Z,16Z,19Z)-2-lysophosphatidylcholine + Triacylglycerol (16:0/20:5(5Z,8Z,11Z,14Z,17Z)/20:5(5Z,8Z,11Z,14Z,17Z))  (cytosol)
   Genes: CylT024712-RA or CylT028751-RA
   Note: Reaction included by getModelFromHomology

888. Phospholipid: diacylglycerol acyltransferase (16:0/20:5(5Z,8Z,11Z,14Z,17Z)/20:5(5Z,8Z,11Z,14Z,17Z))
   1,2-Diacyl-sn-glycerol(16:0/20:5(5Z,8Z,11Z,14Z,17Z)) + Phosphatidylcholine(18:2(9Z,12Z)/20:5(5Z,8Z,11Z,14Z,17Z)) -> 1-18:2(9Z,12Z)-2-lysophosphatidylcholine + Triacylglycerol (16:0/20:5(5Z,8Z,11Z,14Z,17Z)/20:5(5Z,8Z,11Z,14Z,17Z))  (cytosol)
   Genes: CylT024712-RA or CylT028751-RA
   Note: Reaction included by getModelFromHomology

889. Phospholipid: diacylglycerol acyltransferase (16:0/20:5(5Z,8Z,11Z,14Z,17Z)/20:5(5Z,8Z,11Z,14Z,17Z))
   1,2-Diacyl-sn-glycerol(16:0/20:5(5Z,8Z,11Z,14Z,17Z)) + Phosphatidylethanolamine(14:0/20:5(5Z,8Z,11Z,14Z,17Z)) -> 1-Acyl-sn-glycero-3-phosphoethanolamine (n-C14:0) + Triacylglycerol (16:0/20:5(5Z,8Z,11Z,14Z,17Z)/20:5(5Z,8Z,11Z,14Z,17Z))  (cytosol)
   Genes: CylT024712-RA or CylT028751-RA
   Note: Reaction included by getModelFromHomology

890. Phospholipid: diacylglycerol acyltransferase (16:0/20:5(5Z,8Z,11Z,14Z,17Z)/20:5(5Z,8Z,11Z,14Z,17Z))
   1,2-Diacyl-sn-glycerol(16:0/20:5(5Z,8Z,11Z,14Z,17Z)) + Phosphatidylethanolamine(16:0/20:5(5Z,8Z,11Z,14Z,17Z)) -> 1-Acyl-sn-glycero-3-phosphoethanolamine (n-C16:0) + Triacylglycerol (16:0/20:5(5Z,8Z,11Z,14Z,17Z)/20:5(5Z,8Z,11Z,14Z,17Z))  (cytosol)
   Genes: CylT024712-RA or CylT028751-RA
   Note: Reaction included by getModelFromHomology

891. Phospholipid: diacylglycerol acyltransferase (16:0/20:5(5Z,8Z,11Z,14Z,17Z)/20:5(5Z,8Z,11Z,14Z,17Z))
   1,2-Diacyl-sn-glycerol(16:0/20:5(5Z,8Z,11Z,14Z,17Z)) + Phosphatidylethanolamine(16:1(9Z)/20:5(5Z,8Z,11Z,14Z,17Z)) -> 1-Acyl-sn-glycero-3-phosphoethanolamine (n-C16:1) + Triacylglycerol (16:0/20:5(5Z,8Z,11Z,14Z,17Z)/20:5(5Z,8Z,11Z,14Z,17Z))  (cytosol)
   Genes: CylT024712-RA or CylT028751-RA
   Note: Reaction included by getModelFromHomology

892. Phospholipid: diacylglycerol acyltransferase (16:0/20:5(5Z,8Z,11Z,14Z,17Z)/20:5(5Z,8Z,11Z,14Z,17Z))
   1,2-Diacyl-sn-glycerol(16:0/20:5(5Z,8Z,11Z,14Z,17Z)) + Phosphatidylethanolamine(18:0/20:5(5Z,8Z,11Z,14Z,17Z)) -> 1-Acyl-sn-glycero-3-phosphoethanolamine (n-C18:0) + Triacylglycerol (16:0/20:5(5Z,8Z,11Z,14Z,17Z)/20:5(5Z,8Z,11Z,14Z,17Z))  (cytosol)
   Genes: CylT024712-RA or CylT028751-RA
   Note: Reaction included by getModelFromHomology

893. Phospholipid: diacylglycerol acyltransferase (16:0/20:5(5Z,8Z,11Z,14Z,17Z)/20:5(5Z,8Z,11Z,14Z,17Z))
   1,2-Diacyl-sn-glycerol(16:0/20:5(5Z,8Z,11Z,14Z,17Z)) + Phosphatidylethanolamine(18:1(9Z)/20:5(5Z,8Z,11Z,14Z,17Z)) -> 1-Acyl-sn-glycero-3-phosphoethanolamine (n-C18:1) + Triacylglycerol (16:0/20:5(5Z,8Z,11Z,14Z,17Z)/20:5(5Z,8Z,11Z,14Z,17Z))  (cytosol)
   Genes: CylT024712-RA or CylT028751-RA
   Note: Reaction included by getModelFromHomology

894. Phospholipid: diacylglycerol acyltransferase (16:0/20:5(5Z,8Z,11Z,14Z,17Z)/20:5(5Z,8Z,11Z,14Z,17Z))
   1,2-Diacyl-sn-glycerol(16:0/20:5(5Z,8Z,11Z,14Z,17Z)) + Phosphatidylethanolamine(20:5(5Z,8Z,11Z,14Z,17Z)/20:5(5Z,8Z,11Z,14Z,17Z)) -> 1-20:5(5Z,8Z,11Z,14Z,17Z)-2-lysophosphatidylethanolamine + Triacylglycerol (16:0/20:5(5Z,8Z,11Z,14Z,17Z)/20:5(5Z,8Z,11Z,14Z,17Z))  (cytosol)
   Genes: CylT024712-RA or CylT028751-RA
   Note: Reaction included by getModelFromHomology

895. Phospholipid: diacylglycerol acyltransferase (16:0/20:5(5Z,8Z,11Z,14Z,17Z)/20:5(5Z,8Z,11Z,14Z,17Z))
   1,2-Diacyl-sn-glycerol(16:0/20:5(5Z,8Z,11Z,14Z,17Z)) + Phosphatidylethanolamine(22:6(4Z,7Z,10Z,13Z,16Z,19Z)/20:5(5Z,8Z,11Z,14Z,17Z)) -> 1-22:6(4Z,7Z,10Z,13Z,16Z,19Z)-2-lysophosphatidylethanolamine + Triacylglycerol (16:0/20:5(5Z,8Z,11Z,14Z,17Z)/20:5(5Z,8Z,11Z,14Z,17Z))  (cytosol)
   Genes: CylT024712-RA or CylT028751-RA
   Note: Reaction included by getModelFromHomology

896. Phospholipid: diacylglycerol acyltransferase (16:0/20:5(5Z,8Z,11Z,14Z,17Z)/20:5(5Z,8Z,11Z,14Z,17Z))
   1,2-Diacyl-sn-glycerol(16:0/20:5(5Z,8Z,11Z,14Z,17Z)) + Phosphatidylethanolamine(18:2(9Z,12Z)/20:5(5Z,8Z,11Z,14Z,17Z)) -> 1-18:2(9Z,12Z)-2-lysophosphatidylethanolamine + Triacylglycerol (16:0/20:5(5Z,8Z,11Z,14Z,17Z)/20:5(5Z,8Z,11Z,14Z,17Z))  (cytosol)
   Genes: CylT024712-RA or CylT028751-RA
   Note: Reaction included by getModelFromHomology

897. Phospholipid: diacylglycerol acyltransferase (16:1(9Z)/20:5(5Z,8Z,11Z,14Z,17Z)/16:1(9Z))
   1,2-Diacyl-sn-glycerol(16:1(9Z)/20:5(5Z,8Z,11Z,14Z,17Z)) + Phosphatidylcholine(14:0/16:1(9Z)) -> 1-14:0-2-lysophosphatidylcholine + Triacylglycerol (16:1(9Z)/20:5(5Z,8Z,11Z,14Z,17Z)/16:1(9Z))  (cytosol)
   Genes: CylT024712-RA or CylT028751-RA
   Note: Reaction included by getModelFromHomology

898. Phospholipid: diacylglycerol acyltransferase (16:1(9Z)/20:5(5Z,8Z,11Z,14Z,17Z)/16:1(9Z))
   1,2-Diacyl-sn-glycerol(16:1(9Z)/20:5(5Z,8Z,11Z,14Z,17Z)) + Phosphatidylcholine(16:0/16:1(9Z)) -> 1-16:0-2-lysophosphatidylcholine + Triacylglycerol (16:1(9Z)/20:5(5Z,8Z,11Z,14Z,17Z)/16:1(9Z))  (cytosol)
   Genes: CylT024712-RA or CylT028751-RA
   Note: Reaction included by getModelFromHomology

899. Phospholipid: diacylglycerol acyltransferase (16:1(9Z)/20:5(5Z,8Z,11Z,14Z,17Z)/16:1(9Z))
   1,2-Diacyl-sn-glycerol(16:1(9Z)/20:5(5Z,8Z,11Z,14Z,17Z)) + Phosphatidylcholine(16:1(9Z)/16:1(9Z)) -> 1-16:1(9Z)-2-lysophosphatidylcholine + Triacylglycerol (16:1(9Z)/20:5(5Z,8Z,11Z,14Z,17Z)/16:1(9Z))  (cytosol)
   Genes: CylT024712-RA or CylT028751-RA
   Note: Reaction included by getModelFromHomology

900. Phospholipid: diacylglycerol acyltransferase (16:1(9Z)/20:5(5Z,8Z,11Z,14Z,17Z)/16:1(9Z))
   1,2-Diacyl-sn-glycerol(16:1(9Z)/20:5(5Z,8Z,11Z,14Z,17Z)) + Phosphatidylcholine(18:0/16:1(9Z)) -> 1-18:0-2-lysophosphatidylcholine + Triacylglycerol (16:1(9Z)/20:5(5Z,8Z,11Z,14Z,17Z)/16:1(9Z))  (cytosol)
   Genes: CylT024712-RA or CylT028751-RA
   Note: Reaction included by getModelFromHomology

901. Phospholipid: diacylglycerol acyltransferase (16:1(9Z)/20:5(5Z,8Z,11Z,14Z,17Z)/16:1(9Z))
   1,2-Diacyl-sn-glycerol(16:1(9Z)/20:5(5Z,8Z,11Z,14Z,17Z)) + Phosphatidylcholine(18:1(9Z)/16:1(9Z)) -> 1-18:1(9Z)-2-lysophosphatidylcholine + Triacylglycerol (16:1(9Z)/20:5(5Z,8Z,11Z,14Z,17Z)/16:1(9Z))  (cytosol)
   Genes: CylT024712-RA or CylT028751-RA
   Note: Reaction included by getModelFromHomology

902. Phospholipid: diacylglycerol acyltransferase (16:1(9Z)/20:5(5Z,8Z,11Z,14Z,17Z)/16:1(9Z))
   1,2-Diacyl-sn-glycerol(16:1(9Z)/20:5(5Z,8Z,11Z,14Z,17Z)) + Phosphatidylcholine(20:5(5Z,8Z,11Z,14Z,17Z)/16:1(9Z)) -> 1-20:5(5Z,8Z,11Z,14Z,17Z)-2-lysophosphatidylcholine + Triacylglycerol (16:1(9Z)/20:5(5Z,8Z,11Z,14Z,17Z)/16:1(9Z))  (cytosol)
   Genes: CylT024712-RA or CylT028751-RA
   Note: Reaction included by getModelFromHomology

903. Phospholipid: diacylglycerol acyltransferase (16:1(9Z)/20:5(5Z,8Z,11Z,14Z,17Z)/16:1(9Z))
   1,2-Diacyl-sn-glycerol(16:1(9Z)/20:5(5Z,8Z,11Z,14Z,17Z)) + Phosphatidylcholine(22:6(4Z,7Z,10Z,13Z,16Z,19Z)/16:1(9Z)) -> 1-22:6(4Z,7Z,10Z,13Z,16Z,19Z)-2-lysophosphatidylcholine + Triacylglycerol (16:1(9Z)/20:5(5Z,8Z,11Z,14Z,17Z)/16:1(9Z))  (cytosol)
   Genes: CylT024712-RA or CylT028751-RA
   Note: Reaction included by getModelFromHomology

904. Phospholipid: diacylglycerol acyltransferase (16:1(9Z)/20:5(5Z,8Z,11Z,14Z,17Z)/16:1(9Z))
   1,2-Diacyl-sn-glycerol(16:1(9Z)/20:5(5Z,8Z,11Z,14Z,17Z)) + Phosphatidylcholine(18:2(9Z,12Z)/16:1(9Z)) -> 1-18:2(9Z,12Z)-2-lysophosphatidylcholine + Triacylglycerol (16:1(9Z)/20:5(5Z,8Z,11Z,14Z,17Z)/16:1(9Z))  (cytosol)
   Genes: CylT024712-RA or CylT028751-RA
   Note: Reaction included by getModelFromHomology

905. Phospholipid: diacylglycerol acyltransferase (16:1(9Z)/20:5(5Z,8Z,11Z,14Z,17Z)/16:1(9Z))
   1,2-Diacyl-sn-glycerol(16:1(9Z)/20:5(5Z,8Z,11Z,14Z,17Z)) + Phosphatidylethanolamine(14:0/16:1(9Z)) -> 1-Acyl-sn-glycero-3-phosphoethanolamine (n-C14:0) + Triacylglycerol (16:1(9Z)/20:5(5Z,8Z,11Z,14Z,17Z)/16:1(9Z))  (cytosol)
   Genes: CylT024712-RA or CylT028751-RA
   Note: Reaction included by getModelFromHomology

906. Phospholipid: diacylglycerol acyltransferase (16:1(9Z)/20:5(5Z,8Z,11Z,14Z,17Z)/16:1(9Z))
   1,2-Diacyl-sn-glycerol(16:1(9Z)/20:5(5Z,8Z,11Z,14Z,17Z)) + Phosphatidylethanolamine(16:0/16:1(9Z)) -> 1-Acyl-sn-glycero-3-phosphoethanolamine (n-C16:0) + Triacylglycerol (16:1(9Z)/20:5(5Z,8Z,11Z,14Z,17Z)/16:1(9Z))  (cytosol)
   Genes: CylT024712-RA or CylT028751-RA
   Note: Reaction included by getModelFromHomology

907. Phospholipid: diacylglycerol acyltransferase (16:1(9Z)/20:5(5Z,8Z,11Z,14Z,17Z)/16:1(9Z))
   1,2-Diacyl-sn-glycerol(16:1(9Z)/20:5(5Z,8Z,11Z,14Z,17Z)) + Phosphatidylethanolamine (dihexadec-9enoyl, n-C16:1) -> 1-Acyl-sn-glycero-3-phosphoethanolamine (n-C16:1) + Triacylglycerol (16:1(9Z)/20:5(5Z,8Z,11Z,14Z,17Z)/16:1(9Z))  (cytosol)
   Genes: CylT024712-RA or CylT028751-RA
   Note: Reaction included by getModelFromHomology

908. Phospholipid: diacylglycerol acyltransferase (16:1(9Z)/20:5(5Z,8Z,11Z,14Z,17Z)/16:1(9Z))
   1,2-Diacyl-sn-glycerol(16:1(9Z)/20:5(5Z,8Z,11Z,14Z,17Z)) + Phosphatidylethanolamine(18:0/16:1(9Z)) -> 1-Acyl-sn-glycero-3-phosphoethanolamine (n-C18:0) + Triacylglycerol (16:1(9Z)/20:5(5Z,8Z,11Z,14Z,17Z)/16:1(9Z))  (cytosol)
   Genes: CylT024712-RA or CylT028751-RA
   Note: Reaction included by getModelFromHomology

909. Phospholipid: diacylglycerol acyltransferase (16:1(9Z)/20:5(5Z,8Z,11Z,14Z,17Z)/16:1(9Z))
   1,2-Diacyl-sn-glycerol(16:1(9Z)/20:5(5Z,8Z,11Z,14Z,17Z)) + Phosphatidylethanolamine(18:1(9Z)/16:1(9Z)) -> 1-Acyl-sn-glycero-3-phosphoethanolamine (n-C18:1) + Triacylglycerol (16:1(9Z)/20:5(5Z,8Z,11Z,14Z,17Z)/16:1(9Z))  (cytosol)
   Genes: CylT024712-RA or CylT028751-RA
   Note: Reaction included by getModelFromHomology

910. Phospholipid: diacylglycerol acyltransferase (16:1(9Z)/20:5(5Z,8Z,11Z,14Z,17Z)/16:1(9Z))
   1,2-Diacyl-sn-glycerol(16:1(9Z)/20:5(5Z,8Z,11Z,14Z,17Z)) + Phosphatidylethanolamine(20:5(5Z,8Z,11Z,14Z,17Z)/16:1(9Z)) -> 1-20:5(5Z,8Z,11Z,14Z,17Z)-2-lysophosphatidylethanolamine + Triacylglycerol (16:1(9Z)/20:5(5Z,8Z,11Z,14Z,17Z)/16:1(9Z))  (cytosol)
   Genes: CylT024712-RA or CylT028751-RA
   Note: Reaction included by getModelFromHomology

911. Phospholipid: diacylglycerol acyltransferase (16:1(9Z)/20:5(5Z,8Z,11Z,14Z,17Z)/16:1(9Z))
   1,2-Diacyl-sn-glycerol(16:1(9Z)/20:5(5Z,8Z,11Z,14Z,17Z)) + Phosphatidylethanolamine(22:6(4Z,7Z,10Z,13Z,16Z,19Z)/16:1(9Z)) -> 1-22:6(4Z,7Z,10Z,13Z,16Z,19Z)-2-lysophosphatidylethanolamine + Triacylglycerol (16:1(9Z)/20:5(5Z,8Z,11Z,14Z,17Z)/16:1(9Z))  (cytosol)
   Genes: CylT024712-RA or CylT028751-RA
   Note: Reaction included by getModelFromHomology

912. Phospholipid: diacylglycerol acyltransferase (16:1(9Z)/20:5(5Z,8Z,11Z,14Z,17Z)/16:1(9Z))
   1,2-Diacyl-sn-glycerol(16:1(9Z)/20:5(5Z,8Z,11Z,14Z,17Z)) + Phosphatidylethanolamine(18:2(9Z,12Z)/16:1(9Z)) -> 1-18:2(9Z,12Z)-2-lysophosphatidylethanolamine + Triacylglycerol (16:1(9Z)/20:5(5Z,8Z,11Z,14Z,17Z)/16:1(9Z))  (cytosol)
   Genes: CylT024712-RA or CylT028751-RA
   Note: Reaction included by getModelFromHomology

913. Phospholipid: diacylglycerol acyltransferase (16:1(9Z)/16:1(9Z)/16:1(9Z))
   1,2-Diacyl-sn-glycerol (dihexadec-9-enoyl, n-C16:1) + Phosphatidylcholine(14:0/16:1(9Z)) -> 1-14:0-2-lysophosphatidylcholine + Triacylglycerol (16:1(9Z)/16:1(9Z)/16:1(9Z))  (cytosol)
   Genes: CylT024712-RA or CylT028751-RA
   Note: Reaction included by getModelFromHomology

914. Phospholipid: diacylglycerol acyltransferase (16:1(9Z)/16:1(9Z)/16:1(9Z))
   1,2-Diacyl-sn-glycerol (dihexadec-9-enoyl, n-C16:1) + Phosphatidylcholine(16:0/16:1(9Z)) -> 1-16:0-2-lysophosphatidylcholine + Triacylglycerol (16:1(9Z)/16:1(9Z)/16:1(9Z))  (cytosol)
   Genes: CylT024712-RA or CylT028751-RA
   Note: Reaction included by getModelFromHomology

915. Phospholipid: diacylglycerol acyltransferase (16:1(9Z)/16:1(9Z)/16:1(9Z))
   1,2-Diacyl-sn-glycerol (dihexadec-9-enoyl, n-C16:1) + Phosphatidylcholine(16:1(9Z)/16:1(9Z)) -> 1-16:1(9Z)-2-lysophosphatidylcholine + Triacylglycerol (16:1(9Z)/16:1(9Z)/16:1(9Z))  (cytosol)
   Genes: CylT024712-RA or CylT028751-RA
   Note: Reaction included by getModelFromHomology

916. Phospholipid: diacylglycerol acyltransferase (16:1(9Z)/16:1(9Z)/16:1(9Z))
   1,2-Diacyl-sn-glycerol (dihexadec-9-enoyl, n-C16:1) + Phosphatidylcholine(18:0/16:1(9Z)) -> 1-18:0-2-lysophosphatidylcholine + Triacylglycerol (16:1(9Z)/16:1(9Z)/16:1(9Z))  (cytosol)
   Genes: CylT024712-RA or CylT028751-RA
   Note: Reaction included by getModelFromHomology

917. Phospholipid: diacylglycerol acyltransferase (16:1(9Z)/16:1(9Z)/16:1(9Z))
   1,2-Diacyl-sn-glycerol (dihexadec-9-enoyl, n-C16:1) + Phosphatidylcholine(18:1(9Z)/16:1(9Z)) -> 1-18:1(9Z)-2-lysophosphatidylcholine + Triacylglycerol (16:1(9Z)/16:1(9Z)/16:1(9Z))  (cytosol)
   Genes: CylT024712-RA or CylT028751-RA
   Note: Reaction included by getModelFromHomology

918. Phospholipid: diacylglycerol acyltransferase (16:1(9Z)/16:1(9Z)/16:1(9Z))
   1,2-Diacyl-sn-glycerol (dihexadec-9-enoyl, n-C16:1) + Phosphatidylcholine(20:5(5Z,8Z,11Z,14Z,17Z)/16:1(9Z)) -> 1-20:5(5Z,8Z,11Z,14Z,17Z)-2-lysophosphatidylcholine + Triacylglycerol (16:1(9Z)/16:1(9Z)/16:1(9Z))  (cytosol)
   Genes: CylT024712-RA or CylT028751-RA
   Note: Reaction included by getModelFromHomology

919. Phospholipid: diacylglycerol acyltransferase (16:1(9Z)/16:1(9Z)/16:1(9Z))
   1,2-Diacyl-sn-glycerol (dihexadec-9-enoyl, n-C16:1) + Phosphatidylcholine(22:6(4Z,7Z,10Z,13Z,16Z,19Z)/16:1(9Z)) -> 1-22:6(4Z,7Z,10Z,13Z,16Z,19Z)-2-lysophosphatidylcholine + Triacylglycerol (16:1(9Z)/16:1(9Z)/16:1(9Z))  (cytosol)
   Genes: CylT024712-RA or CylT028751-RA
   Note: Reaction included by getModelFromHomology

920. Phospholipid: diacylglycerol acyltransferase (16:1(9Z)/16:1(9Z)/16:1(9Z))
   1,2-Diacyl-sn-glycerol (dihexadec-9-enoyl, n-C16:1) + Phosphatidylcholine(18:2(9Z,12Z)/16:1(9Z)) -> 1-18:2(9Z,12Z)-2-lysophosphatidylcholine + Triacylglycerol (16:1(9Z)/16:1(9Z)/16:1(9Z))  (cytosol)
   Genes: CylT024712-RA or CylT028751-RA
   Note: Reaction included by getModelFromHomology

921. Phospholipid: diacylglycerol acyltransferase (16:1(9Z)/16:1(9Z)/16:1(9Z))
   1,2-Diacyl-sn-glycerol (dihexadec-9-enoyl, n-C16:1) + Phosphatidylethanolamine(14:0/16:1(9Z)) -> 1-Acyl-sn-glycero-3-phosphoethanolamine (n-C14:0) + Triacylglycerol (16:1(9Z)/16:1(9Z)/16:1(9Z))  (cytosol)
   Genes: CylT024712-RA or CylT028751-RA
   Note: Reaction included by getModelFromHomology

922. Phospholipid: diacylglycerol acyltransferase (16:1(9Z)/16:1(9Z)/16:1(9Z))
   1,2-Diacyl-sn-glycerol (dihexadec-9-enoyl, n-C16:1) + Phosphatidylethanolamine(16:0/16:1(9Z)) -> 1-Acyl-sn-glycero-3-phosphoethanolamine (n-C16:0) + Triacylglycerol (16:1(9Z)/16:1(9Z)/16:1(9Z))  (cytosol)
   Genes: CylT024712-RA or CylT028751-RA
   Note: Reaction included by getModelFromHomology

923. Phospholipid: diacylglycerol acyltransferase (16:1(9Z)/16:1(9Z)/16:1(9Z))
   1,2-Diacyl-sn-glycerol (dihexadec-9-enoyl, n-C16:1) + Phosphatidylethanolamine (dihexadec-9enoyl, n-C16:1) -> 1-Acyl-sn-glycero-3-phosphoethanolamine (n-C16:1) + Triacylglycerol (16:1(9Z)/16:1(9Z)/16:1(9Z))  (cytosol)
   Genes: CylT024712-RA or CylT028751-RA
   Note: Reaction included by getModelFromHomology

924. Phospholipid: diacylglycerol acyltransferase (16:1(9Z)/16:1(9Z)/16:1(9Z))
   1,2-Diacyl-sn-glycerol (dihexadec-9-enoyl, n-C16:1) + Phosphatidylethanolamine(18:0/16:1(9Z)) -> 1-Acyl-sn-glycero-3-phosphoethanolamine (n-C18:0) + Triacylglycerol (16:1(9Z)/16:1(9Z)/16:1(9Z))  (cytosol)
   Genes: CylT024712-RA or CylT028751-RA
   Note: Reaction included by getModelFromHomology

925. Phospholipid: diacylglycerol acyltransferase (16:1(9Z)/16:1(9Z)/16:1(9Z))
   1,2-Diacyl-sn-glycerol (dihexadec-9-enoyl, n-C16:1) + Phosphatidylethanolamine(18:1(9Z)/16:1(9Z)) -> 1-Acyl-sn-glycero-3-phosphoethanolamine (n-C18:1) + Triacylglycerol (16:1(9Z)/16:1(9Z)/16:1(9Z))  (cytosol)
   Genes: CylT024712-RA or CylT028751-RA
   Note: Reaction included by getModelFromHomology

926. Phospholipid: diacylglycerol acyltransferase (16:1(9Z)/16:1(9Z)/16:1(9Z))
   1,2-Diacyl-sn-glycerol (dihexadec-9-enoyl, n-C16:1) + Phosphatidylethanolamine(20:5(5Z,8Z,11Z,14Z,17Z)/16:1(9Z)) -> 1-20:5(5Z,8Z,11Z,14Z,17Z)-2-lysophosphatidylethanolamine + Triacylglycerol (16:1(9Z)/16:1(9Z)/16:1(9Z))  (cytosol)
   Genes: CylT024712-RA or CylT028751-RA
   Note: Reaction included by getModelFromHomology

927. Phospholipid: diacylglycerol acyltransferase (16:1(9Z)/16:1(9Z)/16:1(9Z))
   1,2-Diacyl-sn-glycerol (dihexadec-9-enoyl, n-C16:1) + Phosphatidylethanolamine(22:6(4Z,7Z,10Z,13Z,16Z,19Z)/16:1(9Z)) -> 1-22:6(4Z,7Z,10Z,13Z,16Z,19Z)-2-lysophosphatidylethanolamine + Triacylglycerol (16:1(9Z)/16:1(9Z)/16:1(9Z))  (cytosol)
   Genes: CylT024712-RA or CylT028751-RA
   Note: Reaction included by getModelFromHomology

928. Phospholipid: diacylglycerol acyltransferase (16:1(9Z)/16:1(9Z)/16:1(9Z))
   1,2-Diacyl-sn-glycerol (dihexadec-9-enoyl, n-C16:1) + Phosphatidylethanolamine(18:2(9Z,12Z)/16:1(9Z)) -> 1-18:2(9Z,12Z)-2-lysophosphatidylethanolamine + Triacylglycerol (16:1(9Z)/16:1(9Z)/16:1(9Z))  (cytosol)
   Genes: CylT024712-RA or CylT028751-RA
   Note: Reaction included by getModelFromHomology

929. Phospholipid: diacylglycerol acyltransferase (16:1(9Z)/20:5(5Z,8Z,11Z,14Z,17Z)/20:5(5Z,8Z,11Z,14Z,17Z))
   1,2-Diacyl-sn-glycerol(16:1(9Z)/20:5(5Z,8Z,11Z,14Z,17Z)) + Phosphatidylcholine(14:0/20:5(5Z,8Z,11Z,14Z,17Z)) -> 1-14:0-2-lysophosphatidylcholine + Triacylglycerol (16:1(9Z)/20:5(5Z,8Z,11Z,14Z,17Z)/20:5(5Z,8Z,11Z,14Z,17Z))  (cytosol)
   Genes: CylT024712-RA or CylT028751-RA
   Note: Reaction included by getModelFromHomology

930. Phospholipid: diacylglycerol acyltransferase (16:1(9Z)/20:5(5Z,8Z,11Z,14Z,17Z)/20:5(5Z,8Z,11Z,14Z,17Z))
   1,2-Diacyl-sn-glycerol(16:1(9Z)/20:5(5Z,8Z,11Z,14Z,17Z)) + Phosphatidylcholine(16:0/20:5(5Z,8Z,11Z,14Z,17Z)) -> 1-16:0-2-lysophosphatidylcholine + Triacylglycerol (16:1(9Z)/20:5(5Z,8Z,11Z,14Z,17Z)/20:5(5Z,8Z,11Z,14Z,17Z))  (cytosol)
   Genes: CylT024712-RA or CylT028751-RA
   Note: Reaction included by getModelFromHomology

931. Phospholipid: diacylglycerol acyltransferase (16:1(9Z)/20:5(5Z,8Z,11Z,14Z,17Z)/20:5(5Z,8Z,11Z,14Z,17Z))
   1,2-Diacyl-sn-glycerol(16:1(9Z)/20:5(5Z,8Z,11Z,14Z,17Z)) + Phosphatidylcholine(16:1(9Z)/20:5(5Z,8Z,11Z,14Z,17Z)) -> 1-16:1(9Z)-2-lysophosphatidylcholine + Triacylglycerol (16:1(9Z)/20:5(5Z,8Z,11Z,14Z,17Z)/20:5(5Z,8Z,11Z,14Z,17Z))  (cytosol)
   Genes: CylT024712-RA or CylT028751-RA
   Note: Reaction included by getModelFromHomology

932. Phospholipid: diacylglycerol acyltransferase (16:1(9Z)/20:5(5Z,8Z,11Z,14Z,17Z)/20:5(5Z,8Z,11Z,14Z,17Z))
   1,2-Diacyl-sn-glycerol(16:1(9Z)/20:5(5Z,8Z,11Z,14Z,17Z)) + Phosphatidylcholine(18:0/20:5(5Z,8Z,11Z,14Z,17Z)) -> 1-18:0-2-lysophosphatidylcholine + Triacylglycerol (16:1(9Z)/20:5(5Z,8Z,11Z,14Z,17Z)/20:5(5Z,8Z,11Z,14Z,17Z))  (cytosol)
   Genes: CylT024712-RA or CylT028751-RA
   Note: Reaction included by getModelFromHomology

933. Phospholipid: diacylglycerol acyltransferase (16:1(9Z)/20:5(5Z,8Z,11Z,14Z,17Z)/20:5(5Z,8Z,11Z,14Z,17Z))
   1,2-Diacyl-sn-glycerol(16:1(9Z)/20:5(5Z,8Z,11Z,14Z,17Z)) + Phosphatidylcholine(18:1(9Z)/20:5(5Z,8Z,11Z,14Z,17Z)) -> 1-18:1(9Z)-2-lysophosphatidylcholine + Triacylglycerol (16:1(9Z)/20:5(5Z,8Z,11Z,14Z,17Z)/20:5(5Z,8Z,11Z,14Z,17Z))  (cytosol)
   Genes: CylT024712-RA or CylT028751-RA
   Note: Reaction included by getModelFromHomology

934. Phospholipid: diacylglycerol acyltransferase (16:1(9Z)/20:5(5Z,8Z,11Z,14Z,17Z)/20:5(5Z,8Z,11Z,14Z,17Z))
   1,2-Diacyl-sn-glycerol(16:1(9Z)/20:5(5Z,8Z,11Z,14Z,17Z)) + Phosphatidylcholine(20:5(5Z,8Z,11Z,14Z,17Z)/20:5(5Z,8Z,11Z,14Z,17Z)) -> 1-20:5(5Z,8Z,11Z,14Z,17Z)-2-lysophosphatidylcholine + Triacylglycerol (16:1(9Z)/20:5(5Z,8Z,11Z,14Z,17Z)/20:5(5Z,8Z,11Z,14Z,17Z))  (cytosol)
   Genes: CylT024712-RA or CylT028751-RA
   Note: Reaction included by getModelFromHomology

935. Phospholipid: diacylglycerol acyltransferase (16:1(9Z)/20:5(5Z,8Z,11Z,14Z,17Z)/20:5(5Z,8Z,11Z,14Z,17Z))
   1,2-Diacyl-sn-glycerol(16:1(9Z)/20:5(5Z,8Z,11Z,14Z,17Z)) + Phosphatidylcholine(22:6(4Z,7Z,10Z,13Z,16Z,19Z)/20:5(5Z,8Z,11Z,14Z,17Z)) -> 1-22:6(4Z,7Z,10Z,13Z,16Z,19Z)-2-lysophosphatidylcholine + Triacylglycerol (16:1(9Z)/20:5(5Z,8Z,11Z,14Z,17Z)/20:5(5Z,8Z,11Z,14Z,17Z))  (cytosol)
   Genes: CylT024712-RA or CylT028751-RA
   Note: Reaction included by getModelFromHomology

936. Phospholipid: diacylglycerol acyltransferase (16:1(9Z)/20:5(5Z,8Z,11Z,14Z,17Z)/20:5(5Z,8Z,11Z,14Z,17Z))
   1,2-Diacyl-sn-glycerol(16:1(9Z)/20:5(5Z,8Z,11Z,14Z,17Z)) + Phosphatidylcholine(18:2(9Z,12Z)/20:5(5Z,8Z,11Z,14Z,17Z)) -> 1-18:2(9Z,12Z)-2-lysophosphatidylcholine + Triacylglycerol (16:1(9Z)/20:5(5Z,8Z,11Z,14Z,17Z)/20:5(5Z,8Z,11Z,14Z,17Z))  (cytosol)
   Genes: CylT024712-RA or CylT028751-RA
   Note: Reaction included by getModelFromHomology

937. Phospholipid: diacylglycerol acyltransferase (16:1(9Z)/20:5(5Z,8Z,11Z,14Z,17Z)/20:5(5Z,8Z,11Z,14Z,17Z))
   1,2-Diacyl-sn-glycerol(16:1(9Z)/20:5(5Z,8Z,11Z,14Z,17Z)) + Phosphatidylethanolamine(14:0/20:5(5Z,8Z,11Z,14Z,17Z)) -> 1-Acyl-sn-glycero-3-phosphoethanolamine (n-C14:0) + Triacylglycerol (16:1(9Z)/20:5(5Z,8Z,11Z,14Z,17Z)/20:5(5Z,8Z,11Z,14Z,17Z))  (cytosol)
   Genes: CylT024712-RA or CylT028751-RA
   Note: Reaction included by getModelFromHomology

938. Phospholipid: diacylglycerol acyltransferase (16:1(9Z)/20:5(5Z,8Z,11Z,14Z,17Z)/20:5(5Z,8Z,11Z,14Z,17Z))
   1,2-Diacyl-sn-glycerol(16:1(9Z)/20:5(5Z,8Z,11Z,14Z,17Z)) + Phosphatidylethanolamine(16:0/20:5(5Z,8Z,11Z,14Z,17Z)) -> 1-Acyl-sn-glycero-3-phosphoethanolamine (n-C16:0) + Triacylglycerol (16:1(9Z)/20:5(5Z,8Z,11Z,14Z,17Z)/20:5(5Z,8Z,11Z,14Z,17Z))  (cytosol)
   Genes: CylT024712-RA or CylT028751-RA
   Note: Reaction included by getModelFromHomology

939. Phospholipid: diacylglycerol acyltransferase (16:1(9Z)/20:5(5Z,8Z,11Z,14Z,17Z)/20:5(5Z,8Z,11Z,14Z,17Z))
   1,2-Diacyl-sn-glycerol(16:1(9Z)/20:5(5Z,8Z,11Z,14Z,17Z)) + Phosphatidylethanolamine(16:1(9Z)/20:5(5Z,8Z,11Z,14Z,17Z)) -> 1-Acyl-sn-glycero-3-phosphoethanolamine (n-C16:1) + Triacylglycerol (16:1(9Z)/20:5(5Z,8Z,11Z,14Z,17Z)/20:5(5Z,8Z,11Z,14Z,17Z))  (cytosol)
   Genes: CylT024712-RA or CylT028751-RA
   Note: Reaction included by getModelFromHomology

940. Phospholipid: diacylglycerol acyltransferase (16:1(9Z)/20:5(5Z,8Z,11Z,14Z,17Z)/20:5(5Z,8Z,11Z,14Z,17Z))
   1,2-Diacyl-sn-glycerol(16:1(9Z)/20:5(5Z,8Z,11Z,14Z,17Z)) + Phosphatidylethanolamine(18:0/20:5(5Z,8Z,11Z,14Z,17Z)) -> 1-Acyl-sn-glycero-3-phosphoethanolamine (n-C18:0) + Triacylglycerol (16:1(9Z)/20:5(5Z,8Z,11Z,14Z,17Z)/20:5(5Z,8Z,11Z,14Z,17Z))  (cytosol)
   Genes: CylT024712-RA or CylT028751-RA
   Note: Reaction included by getModelFromHomology

941. Phospholipid: diacylglycerol acyltransferase (16:1(9Z)/20:5(5Z,8Z,11Z,14Z,17Z)/20:5(5Z,8Z,11Z,14Z,17Z))
   1,2-Diacyl-sn-glycerol(16:1(9Z)/20:5(5Z,8Z,11Z,14Z,17Z)) + Phosphatidylethanolamine(18:1(9Z)/20:5(5Z,8Z,11Z,14Z,17Z)) -> 1-Acyl-sn-glycero-3-phosphoethanolamine (n-C18:1) + Triacylglycerol (16:1(9Z)/20:5(5Z,8Z,11Z,14Z,17Z)/20:5(5Z,8Z,11Z,14Z,17Z))  (cytosol)
   Genes: CylT024712-RA or CylT028751-RA
   Note: Reaction included by getModelFromHomology

942. Phospholipid: diacylglycerol acyltransferase (16:1(9Z)/20:5(5Z,8Z,11Z,14Z,17Z)/20:5(5Z,8Z,11Z,14Z,17Z))
   1,2-Diacyl-sn-glycerol(16:1(9Z)/20:5(5Z,8Z,11Z,14Z,17Z)) + Phosphatidylethanolamine(20:5(5Z,8Z,11Z,14Z,17Z)/20:5(5Z,8Z,11Z,14Z,17Z)) -> 1-20:5(5Z,8Z,11Z,14Z,17Z)-2-lysophosphatidylethanolamine + Triacylglycerol (16:1(9Z)/20:5(5Z,8Z,11Z,14Z,17Z)/20:5(5Z,8Z,11Z,14Z,17Z))  (cytosol)
   Genes: CylT024712-RA or CylT028751-RA
   Note: Reaction included by getModelFromHomology

943. Phospholipid: diacylglycerol acyltransferase (16:1(9Z)/20:5(5Z,8Z,11Z,14Z,17Z)/20:5(5Z,8Z,11Z,14Z,17Z))
   1,2-Diacyl-sn-glycerol(16:1(9Z)/20:5(5Z,8Z,11Z,14Z,17Z)) + Phosphatidylethanolamine(22:6(4Z,7Z,10Z,13Z,16Z,19Z)/20:5(5Z,8Z,11Z,14Z,17Z)) -> 1-22:6(4Z,7Z,10Z,13Z,16Z,19Z)-2-lysophosphatidylethanolamine + Triacylglycerol (16:1(9Z)/20:5(5Z,8Z,11Z,14Z,17Z)/20:5(5Z,8Z,11Z,14Z,17Z))  (cytosol)
   Genes: CylT024712-RA or CylT028751-RA
   Note: Reaction included by getModelFromHomology

944. Phospholipid: diacylglycerol acyltransferase (16:1(9Z)/20:5(5Z,8Z,11Z,14Z,17Z)/20:5(5Z,8Z,11Z,14Z,17Z))
   1,2-Diacyl-sn-glycerol(16:1(9Z)/20:5(5Z,8Z,11Z,14Z,17Z)) + Phosphatidylethanolamine(18:2(9Z,12Z)/20:5(5Z,8Z,11Z,14Z,17Z)) -> 1-18:2(9Z,12Z)-2-lysophosphatidylethanolamine + Triacylglycerol (16:1(9Z)/20:5(5Z,8Z,11Z,14Z,17Z)/20:5(5Z,8Z,11Z,14Z,17Z))  (cytosol)
   Genes: CylT024712-RA or CylT028751-RA
   Note: Reaction included by getModelFromHomology

945. Phospholipid: diacylglycerol acyltransferase (20:5(5Z,8Z,11Z,14Z,17Z)/20:5(5Z,8Z,11Z,14Z,17Z)/20:4(5Z,8Z,11Z,14Z))
   1,2-Diacyl-sn-glycerol(20:5(5Z,8Z,11Z,14Z,17Z)/20:5(5Z,8Z,11Z,14Z,17Z)) + Phosphatidylcholine(14:0/20:4(5Z,8Z,11Z,14Z)) -> 1-14:0-2-lysophosphatidylcholine + Triacylglycerol (20:5(5Z,8Z,11Z,14Z,17Z)/20:5(5Z,8Z,11Z,14Z,17Z)/20:4(5Z,8Z,11Z,14Z))  (cytosol)
   Genes: CylT024712-RA or CylT028751-RA
   Note: Reaction included by getModelFromHomology

946. Phospholipid: diacylglycerol acyltransferase (20:5(5Z,8Z,11Z,14Z,17Z)/20:5(5Z,8Z,11Z,14Z,17Z)/20:4(5Z,8Z,11Z,14Z))
   1,2-Diacyl-sn-glycerol(20:5(5Z,8Z,11Z,14Z,17Z)/20:5(5Z,8Z,11Z,14Z,17Z)) + Phosphatidylcholine(16:0/20:4(5Z,8Z,11Z,14Z)) -> 1-16:0-2-lysophosphatidylcholine + Triacylglycerol (20:5(5Z,8Z,11Z,14Z,17Z)/20:5(5Z,8Z,11Z,14Z,17Z)/20:4(5Z,8Z,11Z,14Z))  (cytosol)
   Genes: CylT024712-RA or CylT028751-RA
   Note: Reaction included by getModelFromHomology

947. Phospholipid: diacylglycerol acyltransferase (20:5(5Z,8Z,11Z,14Z,17Z)/20:5(5Z,8Z,11Z,14Z,17Z)/20:4(5Z,8Z,11Z,14Z))
   1,2-Diacyl-sn-glycerol(20:5(5Z,8Z,11Z,14Z,17Z)/20:5(5Z,8Z,11Z,14Z,17Z)) + Phosphatidylcholine(16:1(9Z)/20:4(5Z,8Z,11Z,14Z)) -> 1-16:1(9Z)-2-lysophosphatidylcholine + Triacylglycerol (20:5(5Z,8Z,11Z,14Z,17Z)/20:5(5Z,8Z,11Z,14Z,17Z)/20:4(5Z,8Z,11Z,14Z))  (cytosol)
   Genes: CylT024712-RA or CylT028751-RA
   Note: Reaction included by getModelFromHomology

948. Phospholipid: diacylglycerol acyltransferase (20:5(5Z,8Z,11Z,14Z,17Z)/20:5(5Z,8Z,11Z,14Z,17Z)/20:4(5Z,8Z,11Z,14Z))
   1,2-Diacyl-sn-glycerol(20:5(5Z,8Z,11Z,14Z,17Z)/20:5(5Z,8Z,11Z,14Z,17Z)) + Phosphatidylcholine(18:0/20:4(5Z,8Z,11Z,14Z)) -> 1-18:0-2-lysophosphatidylcholine + Triacylglycerol (20:5(5Z,8Z,11Z,14Z,17Z)/20:5(5Z,8Z,11Z,14Z,17Z)/20:4(5Z,8Z,11Z,14Z))  (cytosol)
   Genes: CylT024712-RA or CylT028751-RA
   Note: Reaction included by getModelFromHomology

949. Phospholipid: diacylglycerol acyltransferase (20:5(5Z,8Z,11Z,14Z,17Z)/20:5(5Z,8Z,11Z,14Z,17Z)/20:4(5Z,8Z,11Z,14Z))
   1,2-Diacyl-sn-glycerol(20:5(5Z,8Z,11Z,14Z,17Z)/20:5(5Z,8Z,11Z,14Z,17Z)) + Phosphatidylcholine(18:2(9Z,12Z)/20:4(5Z,8Z,11Z,14Z)) -> 1-18:2(9Z,12Z)-2-lysophosphatidylcholine + Triacylglycerol (20:5(5Z,8Z,11Z,14Z,17Z)/20:5(5Z,8Z,11Z,14Z,17Z)/20:4(5Z,8Z,11Z,14Z))  (cytosol)
   Genes: CylT024712-RA or CylT028751-RA
   Note: Reaction included by getModelFromHomology

950. Phospholipid: diacylglycerol acyltransferase (20:5(5Z,8Z,11Z,14Z,17Z)/20:5(5Z,8Z,11Z,14Z,17Z)/20:4(5Z,8Z,11Z,14Z))
   1,2-Diacyl-sn-glycerol(20:5(5Z,8Z,11Z,14Z,17Z)/20:5(5Z,8Z,11Z,14Z,17Z)) + Phosphatidylcholine(18:1(9Z)/20:4(5Z,8Z,11Z,14Z)) -> 1-18:1(9Z)-2-lysophosphatidylcholine + Triacylglycerol (20:5(5Z,8Z,11Z,14Z,17Z)/20:5(5Z,8Z,11Z,14Z,17Z)/20:4(5Z,8Z,11Z,14Z))  (cytosol)
   Genes: CylT024712-RA or CylT028751-RA
   Note: Reaction included by getModelFromHomology

951. Phospholipid: diacylglycerol acyltransferase (20:5(5Z,8Z,11Z,14Z,17Z)/20:5(5Z,8Z,11Z,14Z,17Z)/20:4(5Z,8Z,11Z,14Z))
   1,2-Diacyl-sn-glycerol(20:5(5Z,8Z,11Z,14Z,17Z)/20:5(5Z,8Z,11Z,14Z,17Z)) + Phosphatidylcholine(20:5(5Z,8Z,11Z,14Z,17Z)/20:4(5Z,8Z,11Z,14Z)) -> 1-20:5(5Z,8Z,11Z,14Z,17Z)-2-lysophosphatidylcholine + Triacylglycerol (20:5(5Z,8Z,11Z,14Z,17Z)/20:5(5Z,8Z,11Z,14Z,17Z)/20:4(5Z,8Z,11Z,14Z))  (cytosol)
   Genes: CylT024712-RA or CylT028751-RA
   Note: Reaction included by getModelFromHomology

952. Phospholipid: diacylglycerol acyltransferase (20:5(5Z,8Z,11Z,14Z,17Z)/20:5(5Z,8Z,11Z,14Z,17Z)/20:4(5Z,8Z,11Z,14Z))
   1,2-Diacyl-sn-glycerol(20:5(5Z,8Z,11Z,14Z,17Z)/20:5(5Z,8Z,11Z,14Z,17Z)) + Phosphatidylcholine(22:6(4Z,7Z,10Z,13Z,16Z,19Z)/20:4(5Z,8Z,11Z,14Z)) -> 1-22:6(4Z,7Z,10Z,13Z,16Z,19Z)-2-lysophosphatidylcholine + Triacylglycerol (20:5(5Z,8Z,11Z,14Z,17Z)/20:5(5Z,8Z,11Z,14Z,17Z)/20:4(5Z,8Z,11Z,14Z))  (cytosol)
   Genes: CylT024712-RA or CylT028751-RA
   Note: Reaction included by getModelFromHomology

953. Phospholipid: diacylglycerol acyltransferase (20:5(5Z,8Z,11Z,14Z,17Z)/20:5(5Z,8Z,11Z,14Z,17Z)/20:4(5Z,8Z,11Z,14Z))
   1,2-Diacyl-sn-glycerol(20:5(5Z,8Z,11Z,14Z,17Z)/20:5(5Z,8Z,11Z,14Z,17Z)) + Phosphatidylethanolamine(14:0/20:4(5Z,8Z,11Z,14Z)) -> 1-Acyl-sn-glycero-3-phosphoethanolamine (n-C14:0) + Triacylglycerol (20:5(5Z,8Z,11Z,14Z,17Z)/20:5(5Z,8Z,11Z,14Z,17Z)/20:4(5Z,8Z,11Z,14Z))  (cytosol)
   Genes: CylT024712-RA or CylT028751-RA
   Note: Reaction included by getModelFromHomology

954. Phospholipid: diacylglycerol acyltransferase (20:5(5Z,8Z,11Z,14Z,17Z)/20:5(5Z,8Z,11Z,14Z,17Z)/20:4(5Z,8Z,11Z,14Z))
   1,2-Diacyl-sn-glycerol(20:5(5Z,8Z,11Z,14Z,17Z)/20:5(5Z,8Z,11Z,14Z,17Z)) + Phosphatidylethanolamine(16:0/20:4(5Z,8Z,11Z,14Z)) -> 1-Acyl-sn-glycero-3-phosphoethanolamine (n-C16:0) + Triacylglycerol (20:5(5Z,8Z,11Z,14Z,17Z)/20:5(5Z,8Z,11Z,14Z,17Z)/20:4(5Z,8Z,11Z,14Z))  (cytosol)
   Genes: CylT024712-RA or CylT028751-RA
   Note: Reaction included by getModelFromHomology

955. Phospholipid: diacylglycerol acyltransferase (20:5(5Z,8Z,11Z,14Z,17Z)/20:5(5Z,8Z,11Z,14Z,17Z)/20:4(5Z,8Z,11Z,14Z))
   1,2-Diacyl-sn-glycerol(20:5(5Z,8Z,11Z,14Z,17Z)/20:5(5Z,8Z,11Z,14Z,17Z)) + Phosphatidylethanolamine(16:1(9Z)/20:4(5Z,8Z,11Z,14Z)) -> 1-Acyl-sn-glycero-3-phosphoethanolamine (n-C16:1) + Triacylglycerol (20:5(5Z,8Z,11Z,14Z,17Z)/20:5(5Z,8Z,11Z,14Z,17Z)/20:4(5Z,8Z,11Z,14Z))  (cytosol)
   Genes: CylT024712-RA or CylT028751-RA
   Note: Reaction included by getModelFromHomology

956. Phospholipid: diacylglycerol acyltransferase (20:5(5Z,8Z,11Z,14Z,17Z)/20:5(5Z,8Z,11Z,14Z,17Z)/20:4(5Z,8Z,11Z,14Z))
   1,2-Diacyl-sn-glycerol(20:5(5Z,8Z,11Z,14Z,17Z)/20:5(5Z,8Z,11Z,14Z,17Z)) + Phosphatidylethanolamine(18:0/20:4(5Z,8Z,11Z,14Z)) -> 1-Acyl-sn-glycero-3-phosphoethanolamine (n-C18:0) + Triacylglycerol (20:5(5Z,8Z,11Z,14Z,17Z)/20:5(5Z,8Z,11Z,14Z,17Z)/20:4(5Z,8Z,11Z,14Z))  (cytosol)
   Genes: CylT024712-RA or CylT028751-RA
   Note: Reaction included by getModelFromHomology

957. Phospholipid: diacylglycerol acyltransferase (20:5(5Z,8Z,11Z,14Z,17Z)/20:5(5Z,8Z,11Z,14Z,17Z)/20:4(5Z,8Z,11Z,14Z))
   1,2-Diacyl-sn-glycerol(20:5(5Z,8Z,11Z,14Z,17Z)/20:5(5Z,8Z,11Z,14Z,17Z)) + Phosphatidylethanolamine(18:2(9Z,12Z)/20:4(5Z,8Z,11Z,14Z)) -> 1-18:2(9Z,12Z)-2-lysophosphatidylethanolamine + Triacylglycerol (20:5(5Z,8Z,11Z,14Z,17Z)/20:5(5Z,8Z,11Z,14Z,17Z)/20:4(5Z,8Z,11Z,14Z))  (cytosol)
   Genes: CylT024712-RA or CylT028751-RA
   Note: Reaction included by getModelFromHomology

958. Phospholipid: diacylglycerol acyltransferase (20:5(5Z,8Z,11Z,14Z,17Z)/20:5(5Z,8Z,11Z,14Z,17Z)/20:4(5Z,8Z,11Z,14Z))
   1,2-Diacyl-sn-glycerol(20:5(5Z,8Z,11Z,14Z,17Z)/20:5(5Z,8Z,11Z,14Z,17Z)) + Phosphatidylethanolamine(18:1(9Z)/20:4(5Z,8Z,11Z,14Z)) -> 1-Acyl-sn-glycero-3-phosphoethanolamine (n-C18:1) + Triacylglycerol (20:5(5Z,8Z,11Z,14Z,17Z)/20:5(5Z,8Z,11Z,14Z,17Z)/20:4(5Z,8Z,11Z,14Z))  (cytosol)
   Genes: CylT024712-RA or CylT028751-RA
   Note: Reaction included by getModelFromHomology

959. Phospholipid: diacylglycerol acyltransferase (20:5(5Z,8Z,11Z,14Z,17Z)/20:5(5Z,8Z,11Z,14Z,17Z)/20:4(5Z,8Z,11Z,14Z))
   1,2-Diacyl-sn-glycerol(20:5(5Z,8Z,11Z,14Z,17Z)/20:5(5Z,8Z,11Z,14Z,17Z)) + Phosphatidylethanolamine(20:5(5Z,8Z,11Z,14Z,17Z)/20:4(5Z,8Z,11Z,14Z)) -> 1-20:5(5Z,8Z,11Z,14Z,17Z)-2-lysophosphatidylethanolamine + Triacylglycerol (20:5(5Z,8Z,11Z,14Z,17Z)/20:5(5Z,8Z,11Z,14Z,17Z)/20:4(5Z,8Z,11Z,14Z))  (cytosol)
   Genes: CylT024712-RA or CylT028751-RA
   Note: Reaction included by getModelFromHomology

960. Phospholipid: diacylglycerol acyltransferase (20:5(5Z,8Z,11Z,14Z,17Z)/20:5(5Z,8Z,11Z,14Z,17Z)/20:4(5Z,8Z,11Z,14Z))
   1,2-Diacyl-sn-glycerol(20:5(5Z,8Z,11Z,14Z,17Z)/20:5(5Z,8Z,11Z,14Z,17Z)) + Phosphatidylethanolamine(22:6(4Z,7Z,10Z,13Z,16Z,19Z)/20:4(5Z,8Z,11Z,14Z)) -> 1-22:6(4Z,7Z,10Z,13Z,16Z,19Z)-2-lysophosphatidylethanolamine + Triacylglycerol (20:5(5Z,8Z,11Z,14Z,17Z)/20:5(5Z,8Z,11Z,14Z,17Z)/20:4(5Z,8Z,11Z,14Z))  (cytosol)
   Genes: CylT024712-RA or CylT028751-RA
   Note: Reaction included by getModelFromHomology

961. Phospholipid: diacylglycerol acyltransferase (20:5(5Z,8Z,11Z,14Z,17Z)/20:5(5Z,8Z,11Z,14Z,17Z)/20:5(5Z,8Z,11Z,14Z,17Z))
   1,2-Diacyl-sn-glycerol(20:5(5Z,8Z,11Z,14Z,17Z)/20:5(5Z,8Z,11Z,14Z,17Z)) + Phosphatidylcholine(14:0/20:5(5Z,8Z,11Z,14Z,17Z)) -> 1-14:0-2-lysophosphatidylcholine + Triacylglycerol (20:5(5Z,8Z,11Z,14Z,17Z)/20:5(5Z,8Z,11Z,14Z,17Z)/20:5(5Z,8Z,11Z,14Z,17Z))  (cytosol)
   Genes: CylT024712-RA or CylT028751-RA
   Note: Reaction included by getModelFromHomology

962. Phospholipid: diacylglycerol acyltransferase (20:5(5Z,8Z,11Z,14Z,17Z)/20:5(5Z,8Z,11Z,14Z,17Z)/20:5(5Z,8Z,11Z,14Z,17Z))
   1,2-Diacyl-sn-glycerol(20:5(5Z,8Z,11Z,14Z,17Z)/20:5(5Z,8Z,11Z,14Z,17Z)) + Phosphatidylcholine(16:0/20:5(5Z,8Z,11Z,14Z,17Z)) -> 1-16:0-2-lysophosphatidylcholine + Triacylglycerol (20:5(5Z,8Z,11Z,14Z,17Z)/20:5(5Z,8Z,11Z,14Z,17Z)/20:5(5Z,8Z,11Z,14Z,17Z))  (cytosol)
   Genes: CylT024712-RA or CylT028751-RA
   Note: Reaction included by getModelFromHomology

963. Phospholipid: diacylglycerol acyltransferase (20:5(5Z,8Z,11Z,14Z,17Z)/20:5(5Z,8Z,11Z,14Z,17Z)/20:5(5Z,8Z,11Z,14Z,17Z))
   1,2-Diacyl-sn-glycerol(20:5(5Z,8Z,11Z,14Z,17Z)/20:5(5Z,8Z,11Z,14Z,17Z)) + Phosphatidylcholine(16:1(9Z)/20:5(5Z,8Z,11Z,14Z,17Z)) -> 1-16:1(9Z)-2-lysophosphatidylcholine + Triacylglycerol (20:5(5Z,8Z,11Z,14Z,17Z)/20:5(5Z,8Z,11Z,14Z,17Z)/20:5(5Z,8Z,11Z,14Z,17Z))  (cytosol)
   Genes: CylT024712-RA or CylT028751-RA
   Note: Reaction included by getModelFromHomology

964. Phospholipid: diacylglycerol acyltransferase (20:5(5Z,8Z,11Z,14Z,17Z)/20:5(5Z,8Z,11Z,14Z,17Z)/20:5(5Z,8Z,11Z,14Z,17Z))
   1,2-Diacyl-sn-glycerol(20:5(5Z,8Z,11Z,14Z,17Z)/20:5(5Z,8Z,11Z,14Z,17Z)) + Phosphatidylcholine(18:0/20:5(5Z,8Z,11Z,14Z,17Z)) -> 1-18:0-2-lysophosphatidylcholine + Triacylglycerol (20:5(5Z,8Z,11Z,14Z,17Z)/20:5(5Z,8Z,11Z,14Z,17Z)/20:5(5Z,8Z,11Z,14Z,17Z))  (cytosol)
   Genes: CylT024712-RA or CylT028751-RA
   Note: Reaction included by getModelFromHomology

965. Phospholipid: diacylglycerol acyltransferase (20:5(5Z,8Z,11Z,14Z,17Z)/20:5(5Z,8Z,11Z,14Z,17Z)/20:5(5Z,8Z,11Z,14Z,17Z))
   1,2-Diacyl-sn-glycerol(20:5(5Z,8Z,11Z,14Z,17Z)/20:5(5Z,8Z,11Z,14Z,17Z)) + Phosphatidylcholine(18:1(9Z)/20:5(5Z,8Z,11Z,14Z,17Z)) -> 1-18:1(9Z)-2-lysophosphatidylcholine + Triacylglycerol (20:5(5Z,8Z,11Z,14Z,17Z)/20:5(5Z,8Z,11Z,14Z,17Z)/20:5(5Z,8Z,11Z,14Z,17Z))  (cytosol)
   Genes: CylT024712-RA or CylT028751-RA
   Note: Reaction included by getModelFromHomology

966. Phospholipid: diacylglycerol acyltransferase (20:5(5Z,8Z,11Z,14Z,17Z)/20:5(5Z,8Z,11Z,14Z,17Z)/20:5(5Z,8Z,11Z,14Z,17Z))
   1,2-Diacyl-sn-glycerol(20:5(5Z,8Z,11Z,14Z,17Z)/20:5(5Z,8Z,11Z,14Z,17Z)) + Phosphatidylcholine(20:5(5Z,8Z,11Z,14Z,17Z)/20:5(5Z,8Z,11Z,14Z,17Z)) -> 1-20:5(5Z,8Z,11Z,14Z,17Z)-2-lysophosphatidylcholine + Triacylglycerol (20:5(5Z,8Z,11Z,14Z,17Z)/20:5(5Z,8Z,11Z,14Z,17Z)/20:5(5Z,8Z,11Z,14Z,17Z))  (cytosol)
   Genes: CylT024712-RA or CylT028751-RA
   Note: Reaction included by getModelFromHomology

Subsystem: Triacylglycerol biosynthesis